A KEGG organism pathway
Organism: Paenibacillus amylolyticus (Prokaryotes > Bacteria > Bacilli > Paenibacillus)
The steps and any description are KEGG's general ones. This genome's genes are matched to them by orthology.

[Reactions]
- 4-Hydroxy-2-oxopentanoate => Pyruvate + Acetaldehyde. Acetaldehyde + Pyruvate <=> 4-Hydroxy-2-oxopentanoate (R00750, EC 4.1.3.39). Catalysed by 4-hydroxy 2-oxovalerate aldolase: V6668_09000.

Name of this pathway: Degradation of aromatic compounds - Paenibacillus amylolyticus
KEGG pathway pamy01220
Class: Pathway map
